Lipopolysaccharide Biosynthesis / Recycling in an organism or community that the file does not name
Subsystem of E3R09 (sirno/niche_expansion_data), a genome-scale metabolic model of an organism or community that the file does not name. It holds 46 reactions and 23 genes.
The model file names no subsystems; reactions are grouped by the subsystem or pathway that their identifiers have in BiGG, VMH, KEGG or MetaCyc, so a group may be only a fragment of its pathway.

reaction | equation | compartment | EC | gene rule | PMID
Enterobacterial common antigen transferase (flippase, cytoplasm to periplasm) | Undecaprenyl-diphospho N-acetylglucosamine-N-acetylmannosaminuronate-N-acetamido-4,6-dideoxy-D-galactose [cytosol] => Undecaprenyl-diphospho N-acetylglucosamine-N-acetylmannosaminuronate-N-acetamido-4,6-dideoxy-D-galactose [periplasm] | several | - | SEED_fig_6666666_289261_peg_82 or SEED_fig_6666666_289261_peg_83 | -
Enterobacterial common antigen polymerase (periplasm) | 2 Undecaprenyl-diphospho N-acetylglucosamine-N-acetylmannosaminuronate-N-acetamido-4,6-dideoxy-D-galactose => (enterobacterial common antigen)x2 undecaprenyl-diphosphate + H+ + Undecaprenyl diphosphate | periplasm | - | - | -
Enterobacterial common antigen polymerase (periplasm) | (enterobacterial common antigen)x2 undecaprenyl-diphosphate + Undecaprenyl-diphospho N-acetylglucosamine-N-acetylmannosaminuronate-N-acetamido-4,6-dideoxy-D-galactose => (enterobacterial common antigen)x3 undecaprenyl-diphosphate + H+ + Undecaprenyl diphosphate | periplasm | - | - | -
Enterobacterial common antigen polymerase (periplasm) | (enterobacterial common antigen)x3 undecaprenyl-diphosphate + Undecaprenyl-diphospho N-acetylglucosamine-N-acetylmannosaminuronate-N-acetamido-4,6-dideoxy-D-galactose => (enterobacterial common antigen)x4 undecaprenyl-diphosphate + H+ + Undecaprenyl diphosphate | periplasm | - | - | -
Enterobacterial common antigen (x4) O-antigen ligase (periplasm) | Core oligosaccharide lipid A + (enterobacterial common antigen)x4 undecaprenyl-diphosphate => (enterobacterial common antigen)x4 core oligosaccharide lipid A + H+ + Undecaprenyl diphosphate | periplasm | - | - | -
Enterobacterial common antigen (x4) core oligosaccharide lipid A transport via ABC system (periplasm to extracellular) | ATP [cytosol] + H2O [cytosol] + (enterobacterial common antigen)x4 core oligosaccharide lipid A [periplasm] => ADP [cytosol] + H+ [cytosol] + Phosphate [cytosol] + (enterobacterial common antigen)x4 core oligosaccharide lipid A [extracellular space] | several | - | SEED_fig_6666666_289261_peg_1138 | -
KDO(2)-lipid IV A transport via ABC system (periplasm to extracellular) | ATP [cytosol] + H2O [cytosol] + KDO(2)-lipid IV(A) [periplasm] => ADP [cytosol] + H+ [cytosol] + Phosphate [cytosol] + KDO(2)-lipid IV(A) [extracellular space] | several | - | SEED_fig_6666666_289261_peg_1138 or (SEED_fig_6666666_289261_peg_1138 and SEED_fig_6666666_289261_peg_3259) | -
3-deoxy -D-manno-octulosonic -acid 8-phosphate synthase | D-Arabinose 5-phosphate + H2O + Phosphoenolpyruvate => 3-Deoxy-D-manno-octulosonate 8-phosphate + Phosphate | cytosol | 2.5.1.55 | SEED_fig_6666666_289261_peg_89 | -
3-deoxy-manno-octulosonate-8-phosphatase | H2O + 3-Deoxy-D-manno-octulosonate 8-phosphate => 3-Deoxy-D-manno-2-octulosonate + Phosphate | cytosol | 3.1.3.45 | SEED_fig_6666666_289261_peg_1023 | -
3-deoxy-manno-octulosonate cytidylyltransferase | CTP + 3-Deoxy-D-manno-2-octulosonate => CMP-3-deoxy-D-manno-octulosonate + Diphosphate | cytosol | 2.7.7.38 | SEED_fig_6666666_289261_peg_2548 | -
3-deoxy-D-manno-octulosonic acid transferase | CMP-3-deoxy-D-manno-octulosonate + 2,3,2'3'-Tetrakis(beta-hydroxymyristoyl)-D-glucosaminyl-1,6-beta-D-glucosamine 1,4'-bisphosphate => CMP + H+ + KDO-lipid IV(A) | cytosol | 2.4.99.12 | SEED_fig_6666666_289261_peg_2773 | -
3-deoxy-D-manno-octulosonic acid transferase | CMP-3-deoxy-D-manno-octulosonate + KDO-lipid IV(A) => CMP + H+ + KDO(2)-lipid IV(A) | cytosol | 2.4.99.13 | SEED_fig_6666666_289261_peg_2773 | -
Endotoxin Synthesis (lauroyl transferase) | Dodecanoyl-ACP (n-C12:0ACP) + KDO(2)-lipid IV(A) => Acyl carrier protein + KDO(2)-lipid IV(A) with laurate | cytosol | 2.3.1.241 | SEED_fig_6666666_289261_peg_3456 | -
UDP-N-acetylglucosamine acyltransferase | (R)-3-Hydroxytetradecanoyl-[acyl-carrier protein] + UDP-N-acetyl-D-glucosamine <=> Acyl carrier protein + UDP-3-O-(3-hydroxytetradecanoyl)-N-acetylglucosamine | cytosol | 2.3.1.129 | SEED_fig_6666666_289261_peg_1361 or SEED_fig_6666666_289261_peg_2605 | -
UDP-3-O-acetylglucosamine deacetylase | H2O + UDP-3-O-(3-hydroxytetradecanoyl)-N-acetylglucosamine => Acetate + UDP-3-O-(3-hydroxytetradecanoyl)-D-glucosamine | cytosol | 3.5.1.108 | SEED_fig_6666666_289261_peg_3009 | -
UDP-3-O-(3-hydroxymyristoyl)glucosamine acyltransferase | (R)-3-Hydroxytetradecanoyl-[acyl-carrier protein] + UDP-3-O-(3-hydroxytetradecanoyl)-D-glucosamine => Acyl carrier protein + H+ + UDP-2,3-bis(3-hydroxytetradecanoyl)glucosamine | cytosol | 2.3.1.191 | SEED_fig_6666666_289261_peg_2603 or SEED_fig_6666666_289261_peg_3008 | -
Lipid A disaccaride synthase | 2,3-Bis(3-hydroxytetradecanoyl)-beta-D-glucosaminyl 1-phosphate + UDP-2,3-bis(3-hydroxytetradecanoyl)glucosamine => H+ + Lipid A Disaccharide + UDP | cytosol | 2.4.1.182 | SEED_fig_6666666_289261_peg_367 | -
Tetraacyldisaccharide 4'kinase | ATP + Lipid A Disaccharide => ADP + H+ + 2,3,2'3'-Tetrakis(beta-hydroxymyristoyl)-D-glucosaminyl-1,6-beta-D-glucosamine 1,4'-bisphosphate | cytosol | 2.7.1.130 | SEED_fig_6666666_289261_peg_202 | -
UDP-sugar hydrolase | H2O + UDP-2,3-bis(3-hydroxytetradecanoyl)glucosamine => 2 H+ + 2,3-Bis(3-hydroxytetradecanoyl)-beta-D-glucosaminyl 1-phosphate + UMP | cytosol | 3.6.1.54 | SEED_fig_6666666_289261_peg_1395 | -
Endotoxin Synthesis (myristoyl transferase) | KDO(2)-lipid IV(A) with laurate + Myristoyl-ACP (n-C14:0ACP) => Acyl carrier protein + KDO(2)-lipid (A) | cytosol | 2.3.1.243 | - | -
Heptosyltransferase I (LPS core synthesis) | ADP-L-glycero-D-manno-heptose + KDO(2)-lipid (A) => ADP + H+ + Heptosyl-kdo2-lipidA | cytosol | 2.4 | - | -
Heptosyltransferase II (LPS core synthesis) | ADP-L-glycero-D-manno-heptose + Heptosyl-kdo2-lipidA => ADP + H+ + Heptosyl-heptosyl-kdo2-lipidA | cytosol | 2 | SEED_fig_6666666_289261_peg_1557 | -
LPS heptose kinase I (LPS core synthesis) | ATP + Heptosyl-heptosyl-kdo2-lipidA => ADP + H+ + Phospho-heptosyl-heptosyl-kdo2-lipidA | cytosol | - | - | -
Heptosyltransferase III (LPS core synthesis) | ADP-L-glycero-D-manno-heptose + Phospho-heptosyl-heptosyl-kdo2-lipidA => ADP + H+ + Heptosyl-phospho-heptosyl-heptosyl-kdo2-lipidA | cytosol | - | SEED_fig_6666666_289261_peg_1557 | -
LPS heptose kinase II (LPS core synthesis) | ATP + Heptosyl-phospho-heptosyl-heptosyl-kdo2-lipidA => ADP + H+ + Phospho-heptosyl-phospho-heptosyl-heptosyl-kdo2-lipidA | cytosol | - | - | -
3-deoxy-D-manno-octulosonic acid transferase III (LPS core biosynthesis) | CMP-3-deoxy-D-manno-octulosonate + Phospho-heptosyl-phospho-heptosyl-heptosyl-kdo2-lipidA => CMP + H+ + Kdo-phospho-heptosyl-phospho-heptosyl-heptosyl-kdo2-lipidA | cytosol | - | - | -
Rhamnosyltransferase I (LPS core biosynthesis) | DTDP-L-rhamnose + Kdo-phospho-heptosyl-phospho-heptosyl-heptosyl-kdo2-lipidA => DTDP + H+ + Inner core oligosaccharide lipid A (E coli) | cytosol | - | - | -
Glucosyltransferase I (LPS core synthesis) | Inner core oligosaccharide lipid A (E coli) + UDPglucose => Glucosyl-inner core oligosaccharide lipid A + H+ + UDP | cytosol | - | - | -
Galactosyltransferase I (LPS core synthesis) | Glucosyl-inner core oligosaccharide lipid A + UDPglucose => Galactosyl-glucosyl-inner core oligosaccharide lipid A + H+ + UDP | cytosol | - | SEED_fig_6666666_289261_peg_79 | -
Glucosyltransferase II (LPS core synthesis) | Galactosyl-glucosyl-inner core oligosaccharide lipid A + UDPglucose => Glucosyl-galactosyl-glucosyl-inner core oligosaccharide lipid A + H+ + UDP | cytosol | - | - | -
Glucosyltransferase III (LPS core synthesis) | Glucosyl-galactosyl-glucosyl-inner core oligosaccharide lipid A + UDPglucose => Glucosyl-glucosyl-galactosyl-glucosyl-inner core oligosaccharide lipid A + H+ + UDP | cytosol | - | - | -
Heptosyltransferase IV (LPS core synthesis) | ADP-L-glycero-D-manno-heptose + Glucosyl-glucosyl-galactosyl-glucosyl-inner core oligosaccharide lipid A => ADP + Core oligosaccharide lipid A + H+ | cytosol | 2.4.1.56 | - | -
Core oligosaccharide lipid A transport via ABC system (periplasm) | ATP [cytosol] + Core oligosaccharide lipid A [cytosol] + H2O [cytosol] => ADP [cytosol] + H+ [cytosol] + Phosphate [cytosol] + Core oligosaccharide lipid A [periplasm] | several | - | SEED_fig_6666666_289261_peg_138 or SEED_fig_6666666_289261_peg_3576 | -
Core oligosaccharide lipid A transport via ABC system (periplasm to extracellular) | ATP [cytosol] + H2O [cytosol] + Core oligosaccharide lipid A [periplasm] => ADP [cytosol] + H+ [cytosol] + Phosphate [cytosol] + Core oligosaccharide lipid A [extracellular space] | several | - | SEED_fig_6666666_289261_peg_1138 | -
Lipid A transport via ABC system (periplasm) | ATP [cytosol] + H2O [cytosol] + KDO(2)-lipid (A) [cytosol] => ADP [cytosol] + H+ [cytosol] + Phosphate [cytosol] + KDO(2)-lipid (A) [periplasm] | several | - | SEED_fig_6666666_289261_peg_138 or SEED_fig_6666666_289261_peg_3576 or SEED_fig_6666666_289261_peg_3661 | -
Lipid A transport via ABC system (periplasm to extracellular) | ATP [cytosol] + H2O [cytosol] + KDO(2)-lipid (A) [periplasm] => ADP [cytosol] + H+ [cytosol] + Phosphate [cytosol] + KDO(2)-lipid (A) [extracellular space] | several | - | SEED_fig_6666666_289261_peg_1138 or (SEED_fig_6666666_289261_peg_1138 and SEED_fig_6666666_289261_peg_3259) | -
Endotoxin Synthesis (palmitoleoyl ACP) | Cis-hexadec-9-enoyl-[acyl-carrier protein] (n-C16:1) + KDO(2)-lipid IV(A) => Acyl carrier protein + KDO(2)-lipid IV(A) with palmitoleoyl | cytosol | - | - | -
Endotoxin Synthesis (myristoyl transferase) | KDO(2)-lipid IV(A) with palmitoleoyl + Myristoyl-ACP (n-C14:0ACP) => Acyl carrier protein + Cold adapted KDO(2)-lipid (A) | cytosol | - | - | -
Lipid (cold) A transport via ABC system (periplasm) | ATP [cytosol] + H2O [cytosol] + Cold adapted KDO(2)-lipid (A) [cytosol] => ADP [cytosol] + H+ [cytosol] + Phosphate [cytosol] + Cold adapted KDO(2)-lipid (A) [periplasm] | several | - | SEED_fig_6666666_289261_peg_138 or SEED_fig_6666666_289261_peg_3576 | -
Cold lipid A transport via ABC system (periplasm to extracellular) | ATP [cytosol] + H2O [cytosol] + Cold adapted KDO(2)-lipid (A) [periplasm] => ADP [cytosol] + H+ [cytosol] + Phosphate [cytosol] + Cold adapted KDO(2)-lipid (A) [extracellular space] | several | - | SEED_fig_6666666_289261_peg_1138 | -
Sedoheptulose 7-phosphate isomerase | Sedoheptulose 7-phosphate => D-Glycero-D-manno-heptose 7-phosphate | cytosol | 5.3.1.28 | - | -
D-glycero-D-manno-heptose 7-phosphate kinase | ATP + D-Glycero-D-manno-heptose 7-phosphate => ADP + D-Glycero-D-manno-heptose 1,7-bisphosphate + H+ | cytosol | - | SEED_fig_6666666_289261_peg_33 | -
D-glycero-D-manno-heptose 1,7-bisphosphate phosphatase | D-Glycero-D-manno-heptose 1,7-bisphosphate + H2O => D-Glycero-D-manno-heptose 1-phosphate + Phosphate | cytosol | - | - | -
D-glycero-D-manno-hepose 1-phosphate adenyltransferase | ATP + D-Glycero-D-manno-heptose 1-phosphate + H+ => ADP-D-glycero-D-manno-heptose + Diphosphate | cytosol | 2.7.7.70 | SEED_fig_6666666_289261_peg_33 | -
ADP-D-glycero-D-manno-heptose epimerase | ADP-D-glycero-D-manno-heptose => ADP-L-glycero-D-manno-heptose | cytosol | 5.1.3.20 | - | -
Undecaprenyl phosphate transport (cytoplasm to periplasm) | Undecaprenyl phosphate [periplasm] => Undecaprenyl phosphate [cytosol] | several | - | - | -

Genes: SEED_fig_6666666_289261_peg_1138, SEED_fig_6666666_289261_peg_138, SEED_fig_6666666_289261_peg_3576, SEED_fig_6666666_289261_peg_82, SEED_fig_6666666_289261_peg_83, SEED_fig_6666666_289261_peg_3456, SEED_fig_6666666_289261_peg_79, SEED_fig_6666666_289261_peg_33, SEED_fig_6666666_289261_peg_1557, SEED_fig_6666666_289261_peg_3259, SEED_fig_6666666_289261_peg_2548, SEED_fig_6666666_289261_peg_1023, SEED_fig_6666666_289261_peg_89, SEED_fig_6666666_289261_peg_3661, SEED_fig_6666666_289261_peg_367, SEED_fig_6666666_289261_peg_2773, SEED_fig_6666666_289261_peg_202, SEED_fig_6666666_289261_peg_2603, SEED_fig_6666666_289261_peg_3008, SEED_fig_6666666_289261_peg_1361, SEED_fig_6666666_289261_peg_2605, SEED_fig_6666666_289261_peg_3009, SEED_fig_6666666_289261_peg_1395